A KEGG organism pathway
Organism: Anaerobacillus isosaccharinicus (Prokaryotes > Bacteria > Bacilli > Anaerobacillus)
Projected from a reference pathway through KEGG orthologs, so not all of it need apply to this organism.

## Reaction sequence 1
Step 1: Pyruvate => (S)-2-Acetolactate. (S)-2-Acetolactate + CO2 <=> 2 Pyruvate (R00226, EC 2.2.1.6). Catalysed by acetolactate synthase I/II/III large subunit: AWH56_005590, ilvB (AWH56_014675); acetolactate synthase I/III small subunit: ilvN (AWH56_014680).
Step 2: (S)-2-Acetolactate <=> 3-Hydroxy-3-methyl-2-oxobutanoic acid (R05071, EC 1.1.1.86). Catalysed by ketol-acid reductoisomerase: ilvC (AWH56_014685).
Step 3: 3-Hydroxy-3-methyl-2-oxobutanoic acid => (R)-2,3-Dihydroxy-3-methylbutanoate. (R)-2,3-Dihydroxy-3-methylbutanoate + NADP+ <=> 3-Hydroxy-3-methyl-2-oxobutanoic acid + NADPH + H+ (R04440, EC 1.1.1.86). Catalysed by ketol-acid reductoisomerase: ilvC.
Alternative to steps 2-3: (S)-2-Acetolactate => (R)-2,3-Dihydroxy-3-methylbutanoate. (R)-2,3-Dihydroxy-3-methylbutanoate + NADP+ <=> (S)-2-Acetolactate + NADPH + H+ (R04439, EC 1.1.1.86). Catalysed by ketol-acid reductoisomerase: ilvC.
Step 4: (R)-2,3-Dihydroxy-3-methylbutanoate => 3-Methyl-2-oxobutanoic acid. (R)-2,3-Dihydroxy-3-methylbutanoate <=> 3-Methyl-2-oxobutanoic acid + H2O (R04441, EC 4.2.1.9). Catalysed by dihydroxy-acid dehydratase: ilvD (AWH56_012865), ilvD (AWH56_014670).
Step 5: 3-Methyl-2-oxobutanoic acid <=> L-Valine. L-Valine + 2-Oxoglutarate <=> 3-Methyl-2-oxobutanoic acid + L-Glutamate (R01214, EC 2.6.1.42). Catalysed by branched-chain amino acid aminotransferase: AWH56_023340.
Step 6: New starting compound: 2-Oxobutanoate => (S)-2-Aceto-2-hydroxybutanoate. Pyruvate + 2-Oxobutanoate <=> (S)-2-Aceto-2-hydroxybutanoate + CO2 (R08648, EC 2.2.1.6). Catalysed by acetolactate synthase I/II/III large subunit: AWH56_005590, ilvB; acetolactate synthase I/III small subunit: ilvN.
Step 7: (S)-2-Aceto-2-hydroxybutanoate <=> (R)-3-Hydroxy-3-methyl-2-oxopentanoate (R05069, EC 1.1.1.86). Catalysed by ketol-acid reductoisomerase: ilvC.
Step 8: (R)-3-Hydroxy-3-methyl-2-oxopentanoate => (R)-2,3-Dihydroxy-3-methylpentanoate. (R)-2,3-Dihydroxy-3-methylpentanoate + NADP+ <=> (R)-3-Hydroxy-3-methyl-2-oxopentanoate + NADPH + H+ (R05068, EC 1.1.1.86). Catalysed by ketol-acid reductoisomerase: ilvC.
Step 9: (R)-2,3-Dihydroxy-3-methylpentanoate => (S)-3-Methyl-2-oxopentanoic acid. (R)-2,3-Dihydroxy-3-methylpentanoate <=> (S)-3-Methyl-2-oxopentanoic acid + H2O (R05070, EC 4.2.1.9). Catalysed by dihydroxy-acid dehydratase: ilvD.
Step 10: (S)-3-Methyl-2-oxopentanoic acid <=> L-Isoleucine. L-Isoleucine + 2-Oxoglutarate <=> (S)-3-Methyl-2-oxopentanoic acid + L-Glutamate (R02199, EC 2.6.1.42). Catalysed by branched-chain amino acid aminotransferase: AWH56_023340.

## Reaction sequence 2
Step 1: Oxaloacetate + Acetyl-CoA => Citrate. Citrate + CoA <=> Acetyl-CoA + H2O + Oxaloacetate (R00351, EC 2.3.3.5). Catalysed by 2-methylcitrate synthase: citZ (AWH56_014300).
Step 2: Citrate => Isocitrate. Citrate <=> cis-Aconitate + H2O (R01325, EC 4.2.1.3). Catalysed by aconitate hydratase A / 2-methylisocitrate dehydratase: acnA (AWH56_019015). Then: Isocitrate <=> cis-Aconitate + H2O (R01900, EC 4.2.1.3). Catalysed by aconitate hydratase A / 2-methylisocitrate dehydratase: acnA. Alternatively: Citrate <=> Isocitrate (R01324, EC 4.2.1.3). Catalysed by aconitate hydratase A / 2-methylisocitrate dehydratase: acnA.
Step 3: Isocitrate => 2-Oxoglutarate. Isocitrate + NADP+ <=> Oxalosuccinate + NADPH + H+ (R01899, EC 1.1.1.42). Catalysed by isocitrate dehydrogenase: icd (AWH56_014305), AWH56_023050. Then: Oxalosuccinate <=> 2-Oxoglutarate + CO2 (R00268, EC 1.1.1.42). Catalysed by isocitrate dehydrogenase: icd, AWH56_023050. Alternatively: Isocitrate + NADP+ <=> 2-Oxoglutarate + CO2 + NADPH + H+ (R00267, EC 1.1.1.42). Catalysed by isocitrate dehydrogenase: icd, AWH56_023050.

## Reaction sequence 3
Step 1: L-Glutamate => N-Acetyl-L-glutamate. Acetyl-CoA + L-Glutamate <=> CoA + N-Acetyl-L-glutamate (R00259, EC 2.3.1.1). Catalysed by amino-acid N-acetyltransferase: AWH56_006375; glutamate N-acetyltransferase / amino-acid N-acetyltransferase: argJ (AWH56_015485).
Step 2: N-Acetyl-L-glutamate => N-Acetyl-L-glutamate 5-phosphate. ATP + N-Acetyl-L-glutamate <=> ADP + N-Acetyl-L-glutamate 5-phosphate (R02649, EC 2.7.2.8). Catalysed by acetylglutamate kinase: argB (AWH56_015490).
Step 3: N-Acetyl-L-glutamate 5-phosphate => N-Acetyl-L-glutamate 5-semialdehyde. N-Acetyl-L-glutamate 5-semialdehyde + Orthophosphate + NADP+ <=> N-Acetyl-L-glutamate 5-phosphate + NADPH + H+ (R03443, EC 1.2.1.38). Catalysed by N-acetyl-gamma-glutamyl-phosphate reductase: argC (AWH56_015480).
Step 4: N-Acetyl-L-glutamate 5-semialdehyde => N-Acetylornithine. N-Acetylornithine + 2-Oxoglutarate <=> N-Acetyl-L-glutamate 5-semialdehyde + L-Glutamate (R02283, EC 2.6.1.11). Catalysed by acetylornithine/N-succinyldiaminopimelate aminotransferase: AWH56_015495.
Step 5: N-Acetylornithine => L-Ornithine. N-Acetylornithine + H2O <=> Acetate + L-Ornithine (R00669, EC 3.5.1.16). Catalysed by acetylornithine deacetylase: AWH56_019850. Alternatively: N-Acetylornithine + L-Glutamate <=> L-Ornithine + N-Acetyl-L-glutamate (R02282, EC 2.3.1.35). Catalysed by glutamate N-acetyltransferase / amino-acid N-acetyltransferase: argJ.

## Reaction sequence 4
Step 1: 3-Methyl-2-oxobutanoic acid + Acetyl-CoA => alpha-Isopropylmalate. alpha-Isopropylmalate + CoA <=> Acetyl-CoA + 3-Methyl-2-oxobutanoic acid + H2O (R01213, EC 2.3.3.13). Catalysed by 2-isopropylmalate synthase: AWH56_014690, cimA (AWH56_025580).
Step 2: alpha-Isopropylmalate => (2R,3S)-3-Isopropylmalate. alpha-Isopropylmalate <=> 2-Isopropylmaleate + H2O (R03968, EC 4.2.1.33). Catalysed by 3-isopropylmalate/(R)-2-methylmalate dehydratase large subunit: leuC (AWH56_014700); 3-isopropylmalate/(R)-2-methylmalate dehydratase small subunit: leuD (AWH56_014705). Then: (2R,3S)-3-Isopropylmalate <=> 2-Isopropylmaleate + H2O (R04001, EC 4.2.1.33). Catalysed by 3-isopropylmalate/(R)-2-methylmalate dehydratase large subunit: leuC; 3-isopropylmalate/(R)-2-methylmalate dehydratase small subunit: leuD.
Step 3: (2R,3S)-3-Isopropylmalate => 4-Methyl-2-oxopentanoate. (2R,3S)-3-Isopropylmalate + NAD+ <=> (2S)-2-Isopropyl-3-oxosuccinate + NADH + H+ (R04426, EC 1.1.1.85). Catalysed by 3-isopropylmalate dehydrogenase: leuB (AWH56_014695). Then: 4-Methyl-2-oxopentanoate + CO2 <=> (2S)-2-Isopropyl-3-oxosuccinate (R01652). Non-enzymatic.

## Reaction sequence 5
Step 1: L-Aspartate => 4-Phospho-L-aspartate. ATP + L-Aspartate <=> ADP + 4-Phospho-L-aspartate (R00480, EC 2.7.2.4). Catalysed by aspartate kinase: AWH56_014580, dapG (AWH56_017610), AWH56_025770.
Step 2: 4-Phospho-L-aspartate => L-Aspartate 4-semialdehyde. L-Aspartate 4-semialdehyde + Orthophosphate + NADP+ <=> 4-Phospho-L-aspartate + NADPH + H+ (R02291, EC 1.2.1.11). Catalysed by aspartate-semialdehyde dehydrogenase: asd (AWH56_017605).
Step 3: L-Aspartate 4-semialdehyde => L-2,4-Diaminobutanoate. L-Glutamate + L-Aspartate 4-semialdehyde <=> 2-Oxoglutarate + L-2,4-Diaminobutanoate (R06977, EC 2.6.1.76). Catalysed by diaminobutyrate-2-oxoglutarate transaminase: ectB (AWH56_003495).
Step 4: L-2,4-Diaminobutanoate => N(gamma)-Acetyldiaminobutyrate. L-2,4-Diaminobutanoate + Acetyl-CoA <=> N(gamma)-Acetyldiaminobutyrate + CoA (R06978, EC 2.3.1.178). Catalysed by L-2,4-diaminobutyric acid acetyltransferase: ectA (AWH56_003490).
Step 5: N(gamma)-Acetyldiaminobutyrate => Ectoine. N(gamma)-Acetyldiaminobutyrate <=> H2O + Ectoine (R06979, EC 4.2.1.108). Catalysed by L-ectoine synthase: AWH56_003500.

## Reaction sequence 6 (genes listed for only part of it)
Step 1: Pyruvate => (R)-2-Methylmalate. Reaction R07399. No gene is listed for this step.
Step 2: (R)-2-Methylmalate => 2-Methylmaleate. (R)-2-Methylmalate <=> 2-Methylmaleate + H2O (R03896, EC 4.2.1.35). Catalysed by 3-isopropylmalate/(R)-2-methylmalate dehydratase large subunit: leuC; 3-isopropylmalate/(R)-2-methylmalate dehydratase small subunit: leuD.
Step 3: 2-Methylmaleate => D-erythro-3-Methylmalate. 2-Methylmaleate + H2O <=> D-erythro-3-Methylmalate (R03898, EC 4.2.1.35). Catalysed by 3-isopropylmalate/(R)-2-methylmalate dehydratase large subunit: leuC; 3-isopropylmalate/(R)-2-methylmalate dehydratase small subunit: leuD.
Step 4: D-erythro-3-Methylmalate => 2-Oxobutanoate. 2-Oxobutanoate + CO2 + NADH + H+ <=> D-erythro-3-Methylmalate + NAD+ (R00994, EC 1.1.1.85). Catalysed by 3-isopropylmalate dehydrogenase: leuB.

## Further reactions
Links 2-Oxoglutarate + L-Phenylalanine and L-Glutamate + Phenylpyruvate. L-Phenylalanine + 2-Oxoglutarate <=> Phenylpyruvate + L-Glutamate (R00694, EC 2.6.1.1). Catalysed by aspartate aminotransferase: AWH56_024680.
Links 2-Oxoglutarate + L-Tyrosine and L-Glutamate + 3-(4-Hydroxyphenyl)pyruvate. L-Tyrosine + 2-Oxoglutarate <=> 3-(4-Hydroxyphenyl)pyruvate + L-Glutamate (R00734, EC 2.6.1.1). Catalysed by aspartate aminotransferase: AWH56_024680.
2-Oxoglutarate => Succinyl-CoA. 2 Reduced ferredoxin + Succinyl-CoA + CO2 + 2 H+ <=> 2 Oxidized ferredoxin + 2-Oxoglutarate + CoA (R01197, EC 1.2.7.11, 1.2.7.3). Catalysed by 2-oxoglutarate/2-oxoacid ferredoxin oxidoreductase subunit alpha: AWH56_017715, AWH56_025115; 2-oxoglutarate/2-oxoacid ferredoxin oxidoreductase subunit beta: AWH56_017720, AWH56_025110; 2-oxoglutarate ferredoxin oxidoreductase subunit delta: AWH56_025120; 2-oxoglutarate ferredoxin oxidoreductase subunit gamma: AWH56_025105.
2-Oxoglutarate => Succinyl-CoA. 2-Oxoglutarate + CoA + NAD+ <=> Succinyl-CoA + CO2 + NADH + H+ (R08549, EC 1.2.1.105). Catalysed by 2-oxoglutarate dehydrogenase E1 component: AWH56_010375; dihydrolipoyl dehydrogenase: lpdA (AWH56_016445), lpdA (AWH56_025975); 2-oxoglutarate dehydrogenase E2 component (dihydrolipoamide succinyltransferase): odhB (AWH56_010380).
2-Oxoadipate => Glutaryl-CoA. 2-Oxoadipate + CoA + NAD+ <=> Glutaryl-CoA + CO2 + NADH + H+ (R01933, EC 1.2.1.-). Catalysed by dihydrolipoyl dehydrogenase: lpdA; 2-oxoglutarate dehydrogenase E2 component (dihydrolipoamide succinyltransferase): odhB.
Pyruvate => Acetyl-CoA. Pyruvate + CoA + NAD+ <=> Acetyl-CoA + CO2 + NADH + H+ (R00209, EC 1.2.1.104). Catalysed by pyruvate dehydrogenase E1 component subunit alpha: pdhA (AWH56_016430); pyruvate dehydrogenase E1 component subunit beta: AWH56_016435; dihydrolipoyl dehydrogenase: lpdA; pyruvate dehydrogenase E2 component (dihydrolipoyllysine-residue acetyltransferase): AWH56_016440.
Pyruvate => Acetyl-CoA. 2 Reduced ferredoxin + Acetyl-CoA + CO2 + 2 H+ <=> 2 Oxidized ferredoxin + Pyruvate + CoA (R01196, EC 1.2.7.1, 1.2.7.11). Catalysed by pyruvate ferredoxin oxidoreductase alpha subunit: AWH56_019265; pyruvate ferredoxin oxidoreductase gamma subunit: AWH56_019270; 2-oxoglutarate/2-oxoacid ferredoxin oxidoreductase subunit alpha: AWH56_017715, AWH56_025115; 2-oxoglutarate/2-oxoacid ferredoxin oxidoreductase subunit beta: AWH56_017720, AWH56_025110.
3-Methyl-2-oxobutanoic acid => 2-Methylpropanoyl-CoA. 3-Methyl-2-oxobutanoic acid + CoA + NAD+ <=> 2-Methylpropanoyl-CoA + CO2 + NADH + H+ (R01210, EC 1.2.1.25). Catalysed by 2-oxoisovalerate dehydrogenase E1 component subunit alpha: AWH56_025970; 2-oxoisovalerate dehydrogenase E1 component subunit beta: AWH56_025965; dihydrolipoyl dehydrogenase: lpdA; 2-oxoisovalerate dehydrogenase E2 component (dihydrolipoyl transacylase): AWH56_025960.
2-Oxobutanoate => Propanoyl-CoA. 2 Oxidized ferredoxin + 2-Oxobutanoate + CoA <=> 2 Reduced ferredoxin + Propanoyl-CoA + CO2 + 2 H+ (R01199, EC 1.2.7.1). Catalysed by pyruvate ferredoxin oxidoreductase alpha subunit: AWH56_019265; pyruvate ferredoxin oxidoreductase gamma subunit: AWH56_019270.
2-Oxobutanoate <=> (S)-2-Aminobutanoate. (S)-2-Aminobutanoate + 2-Oxoglutarate <=> 2-Oxobutanoate + L-Glutamate (R10991, EC 2.6.1.42). Catalysed by branched-chain amino acid aminotransferase: AWH56_023340.
(S)-3-Methyl-2-oxopentanoic acid => (S)-2-Methylbutanoyl-CoA. (S)-3-Methyl-2-oxopentanoic acid + CoA + NAD+ <=> (S)-2-Methylbutanoyl-CoA + CO2 + NADH + H+ (R03171, EC 1.2.1.25). Catalysed by 2-oxoisovalerate dehydrogenase E1 component subunit alpha: AWH56_025970; 2-oxoisovalerate dehydrogenase E1 component subunit beta: AWH56_025965; dihydrolipoyl dehydrogenase: lpdA; 2-oxoisovalerate dehydrogenase E2 component (dihydrolipoyl transacylase): AWH56_025960.
Oxaloacetate <=> L-Aspartate. L-Aspartate + 2-Oxoglutarate <=> Oxaloacetate + L-Glutamate (R00355, EC 2.6.1.1). Catalysed by aspartate aminotransferase: AWH56_024680.
alpha-Isopropylmalate => (2R,3S)-3-Isopropylmalate. (2R,3S)-3-Isopropylmalate <=> alpha-Isopropylmalate (R10170, EC 4.2.1.33). Catalysed by 3-isopropylmalate/(R)-2-methylmalate dehydratase large subunit: leuC; 3-isopropylmalate/(R)-2-methylmalate dehydratase small subunit: leuD.
(2R,3S)-3-Isopropylmalate => 4-Methyl-2-oxopentanoate. (2R,3S)-3-Isopropylmalate + NAD+ <=> 4-Methyl-2-oxopentanoate + CO2 + NADH + H+ (R10052, EC 1.1.1.85). Catalysed by 3-isopropylmalate dehydrogenase: leuB.
4-Methyl-2-oxopentanoate <=> L-Leucine. L-Leucine + 2-Oxoglutarate <=> 4-Methyl-2-oxopentanoate + L-Glutamate (R01090, EC 2.6.1.42). Catalysed by branched-chain amino acid aminotransferase: AWH56_023340.
4-Methyl-2-oxopentanoate => 3-Methylbutanoyl-CoA. 4-Methyl-2-oxopentanoate + CoA + NAD+ <=> 3-Methylbutanoyl-CoA + CO2 + NADH + H+ (R01651, EC 1.2.1.25). Catalysed by 2-oxoisovalerate dehydrogenase E1 component subunit alpha: AWH56_025970; 2-oxoisovalerate dehydrogenase E1 component subunit beta: AWH56_025965; dihydrolipoyl dehydrogenase: lpdA; 2-oxoisovalerate dehydrogenase E2 component (dihydrolipoyl transacylase): AWH56_025960.
L-Alanine <=> Pyruvate. L-Alanine + Glyoxylate <=> Pyruvate + Glycine (R00369, EC 2.6.1.44). Catalysed by alanine-glyoxylate transaminase / serine-glyoxylate transaminase / serine-pyruvate transaminase: AWH56_024605.
2-(2'-Methylthio)ethylmalic acid <=> 3-(2'-Methylthio)ethylmalic acid (R08620, EC 4.2.1.170). Catalysed by 3-isopropylmalate/(R)-2-methylmalate dehydratase large subunit: leuC.
Links 2-Oxo-5-methylthiopentanoic acid and Homomethionine. 2-Oxo-5-methylthiopentanoic acid + L-Amino acid <=> Homomethionine + 2-Oxo acid (R08622, EC 2.6.1.-). Catalysed by branched-chain amino acid aminotransferase: AWH56_023340.
2-(3'-Methylthio)propylmalic acid <=> 3-(3'-Methylthio)propylmalic acid (R08624, EC 4.2.1.170). Catalysed by 3-isopropylmalate/(R)-2-methylmalate dehydratase large subunit: leuC.
Links 2-Oxo-6-methylthiohexanoic acid and Dihomomethionine. 2-Oxo-6-methylthiohexanoic acid + L-Amino acid <=> Dihomomethionine + 2-Oxo acid (R08626, EC 2.6.1.-). Catalysed by branched-chain amino acid aminotransferase: AWH56_023340.
2-(4'-Methylthio)butylmalic acid <=> 3-(4'-Methylthio)butylmalic acid (R08628, EC 4.2.1.170). Catalysed by 3-isopropylmalate/(R)-2-methylmalate dehydratase large subunit: leuC.
2-(5'-Methylthio)pentylmalic acid <=> 3-(5'-Methylthio)pentylmalic acid (R08634, EC 4.2.1.170). Catalysed by 3-isopropylmalate/(R)-2-methylmalate dehydratase large subunit: leuC.
2-(6'-Methylthio)hexylmalic acid <=> 3-(6'-Methylthio)hexylmalic acid (R08641, EC 4.2.1.170). Catalysed by 3-isopropylmalate/(R)-2-methylmalate dehydratase large subunit: leuC.
2-(7'-Methylthio)heptylmalic acid <=> 3-(7'-Methylthio)heptylmalic acid (R08645, EC 4.2.1.170). Catalysed by 3-isopropylmalate/(R)-2-methylmalate dehydratase large subunit: leuC.

The pathway described above: 2-Oxocarboxylic acid metabolism - Anaerobacillus isosaccharinicus
KEGG pathway aia01210
Class: Pathway map

2-Oxocarboxylic acids, also called 2-oxo acids and alpha-keto acids, are the most elementary set of metabolites that includes pyruvate (2-oxopropanoate), 2-oxobutanoate, oxaloacetate (2-oxosuccinate) and 2-oxoglutarate. This diagram illustrates the architecture of chain extension and modification reaction modules for 2-oxocarboxylic acids. The chain extension module RM001 is a tricarboxylic pathway where acetyl-CoA derived carbon is used to extend the chain length by one. The chain modification modules RM002 (including RM032) and RM033, together with a reductive amination step (RC00006 or RC00036), generate basic and branched-chain amino acids, respectively. The modification module RM030 is used in the biosynthesis of glucosinolates, a class of plant secondary metabolites, for conversion to oxime followed by addition of thio-glucose moiety. Furthermore, the chain extension from 2-oxoadipate to 2-oxosuberate is followed by coenzyme B biosynthesis in methonogenic archaea.

## Modules complete in this genome
Valine/isoleucine biosynthesis, pyruvate => valine / 2-oxobutanoate => isoleucine (M00019)
Ornithine biosynthesis, glutamate => ornithine (M00028)
Ectoine biosynthesis, aspartate => ectoine (M00033)
Citrate cycle, first carbon oxidation, oxaloacetate => 2-oxoglutarate (M00010)
Citrate cycle, second carbon oxidation, 2-oxoglutarate => oxaloacetate (M00011)
Leucine biosynthesis, 2-oxoisovalerate => 2-oxoisocaproate (M00432)
Pyruvate oxidation, pyruvate => acetyl-CoA (M00307)

## Related pathways
Citrate cycle (TCA cycle); Arginine biosynthesis; Alanine, aspartate and glutamate metabolism; Glycine, serine and threonine metabolism; Cysteine and methionine metabolism; Valine, leucine and isoleucine biosynthesis; Lysine biosynthesis; Lysine degradation; Pyruvate metabolism; Propanoate metabolism; Methane metabolism
